ModelinRefCondition_2pglyc_c (bgoli/cbmpy-dev): Photosynthesis
Organism: an organism or community that the file does not name
11 reactions.
The model file names no subsystems; reactions are grouped by the subsystem or pathway that their identifiers have in BiGG, VMH, KEGG or MetaCyc, so a group may be only a fragment of its pathway.

1. Mehler reaction (MEHLER), EC 1.6.3.2
   H+ + 0.5 O2 + NADPH → H2O + NADP+  (cytosol)

2. photosystem I (ferrocytochrome) (PSI_2)
   2 Ferrocytochrome c6 [thylakoid lumen] + 2 Oxidized ferredoxin [cytosol] + 2 Photon [cytosol] → 2 Ferricytochrome c6 [thylakoid lumen] + 2 Reduced ferredoxin [cytosol]

3. ferredoxin---NADP+ reductase (FNOR), EC 1.18.1.2
   H+ + NADP+ + 2 Reduced ferredoxin ⇌ NADPH + 2 Oxidized ferredoxin  (cytosol)

4. photosystem I (plastocyanin) (PSI)
   2 Plastocyanin(Cu+) [thylakoid lumen] + 2 Oxidized ferredoxin [cytosol] + 2 Photon [cytosol] → 2 Plastocyanin(Cu2+) [thylakoid lumen] + 2 Reduced ferredoxin [cytosol]

5. Cyclic Electron Flow (FQR)
   2 H+ [cytosol] + Plastoquinone [thylakoid lumen] + 2 Reduced ferredoxin [cytosol] → Plastoquinol [thylakoid lumen] + 2 Oxidized ferredoxin [cytosol]

6. cytochrome oxidase bd (plastocianine-8_ 2 protons) (lumen) (CYTBDu)
   Plastoquinol + 0.5 O2 → Plastoquinone + H2O  (thylakoid lumen)

7. photosystem II (PSII)
   2 H+ [cytosol] + Plastoquinone [thylakoid lumen] + H2O [thylakoid lumen] + 2 Photon [cytosol] → 2 H+ [thylakoid lumen] + Plastoquinol [thylakoid lumen] + 0.5 O2 [thylakoid lumen]

8. cytochrome b6/f complex (CBFCu)
   2 H+ [cytosol] + Plastoquinol [thylakoid lumen] + 2 Plastocyanin(Cu2+) [thylakoid lumen] → 4 H+ [thylakoid lumen] + Plastoquinone [thylakoid lumen] + 2 Plastocyanin(Cu+) [thylakoid lumen]

9. cytochrome c oxidase, synechocystis (2 protons) (CYO1b2_syn)
   4 H+ [cytosol] + 2 Plastocyanin(Cu+) [thylakoid lumen] + 0.5 O2 [thylakoid lumen] → 2 H+ [thylakoid lumen] + 2 Plastocyanin(Cu2+) [thylakoid lumen] + H2O [thylakoid lumen]

10. cytochrome b6/f complex (CBFC2)
   2 H+ [cytosol] + 2 Ferricytochrome c6 [thylakoid lumen] + Plastoquinol [thylakoid lumen] → 4 H+ [thylakoid lumen] + 2 Ferrocytochrome c6 [thylakoid lumen] + Plastoquinone [thylakoid lumen]

11. cytochrome c oxidase, synechocystis (2 protons) (CYO1b_syn)
   4 H+ [cytosol] + 2 Ferrocytochrome c6 [thylakoid lumen] + 0.5 O2 [thylakoid lumen] → 2 H+ [thylakoid lumen] + 2 Ferricytochrome c6 [thylakoid lumen] + H2O [thylakoid lumen]